One subsystem of AGORA2 Streptococcus oralis SK100, a genome-scale metabolic model of Streptococcus oralis SK100, version 2.01: 6 reactions and 5 genes.

reaction | equation | compartment | EC | gene rule | PMID
ATP:1D-Myo-Inositol-1, 3, 4, 6-Tetrakisphosphate 5-Phosphotransferase | ATP + myo-inositol 1,3,4,6-tetrakisphosphate(8-) → ADP + proton + myo-inositol 1,3,4,5,6-pentakisphosphate(10-) | cytosol | 2.7.1.140 | WP_000604305.1 or HMPREF1114_RS05795 | -
myo-Inositol-hexakisphosphate 6-phosphohydrolase | Water + myo-inositol hexakisphosphate(12-) ⇌ myo-inositol 1,3,4,5,6-pentakisphosphate(10-) + hydrogenphosphate | cytosol | - | HMPREF1114_RS05265 | -
Myo-Inositol 1-Phosphatase | Water + 1D-myo-inositol 1-phosphate(2-) → myo-inositol + hydrogenphosphate | cytosol | 3.1.3.25 | HMPREF1114_RS11615 | -
Myo-Inositol 3-Phosphatase | Water + 1D-myo-inositol 3-phosphate(2-) → myo-inositol + hydrogenphosphate | cytosol | 3.1.3.25 | HMPREF1114_RS11615 | -
Myo-Inositol 4-Phosphatase | Water + 1D-myo-inositol 4-phosphate(2-) → myo-inositol + hydrogenphosphate | cytosol | 3.1.3.25 | HMPREF1114_RS11615 | -
ATP:1-phosphatidyl-1D-myo-inositol-4-phosphate 5-phosphotransferase | ATP + 1-phosphatidyl-1D-myo-inositol 4-phosphate(3-) ⇌ ADP + proton + phosphatidylinositol 4,5-bisphosphate | cytosol | - | WP_001151352.1 | -

Genes: WP_000604305.1, HMPREF1114_RS05795, HMPREF1114_RS11615, HMPREF1114_RS05265, WP_001151352.1

Subsystem: Inositol phosphate metabolism